One subsystem of Path2Models BMID000000141935, a genome-scale metabolic model of Flavobacteriaceae bacterium (strain 3519-10): 1 reaction and 1 gene.
The model assigns no subsystems; reactions are grouped by the KEGG pathway of their KEGG reaction, so a group may be only a fragment of its pathway. Arrows are two-way because the pipeline did not curate directions.

reaction | equation | compartment | EC | gene rule | PMID
R05506 | CoA + 3-oxo-3-phenylpropionyl-CoA ⇌ acetyl-CoA(4-) + benzoyl-CoA | intracellular | 2.3.1.-, 2.3.1.16 | FIC_00944 | -

Subsystem: Ethylbenzene degradation